blankName (saracardoso/Metabolic_Models): Inositol phosphate metabolism
Organism: Homo sapiens
87 reactions and 108 genes.

reaction | equation | compartment | EC | gene rule | PMID
MAR07654 | 5-pp-inspP5 + H2O -> H+ + myo-inositol-hexakisphosphate + Pi | nucleus | 2.7.4.21 | IP6K2 or PPIP5K2 or IP6K3 or PPIP5K1 or IP6K1 | - Closed in the default model.
MAR08800 | 1D-myo-inositol-1,3,4,6-tetrakisphosphate + ATP -> 1D-myo-inositol-1,3,4,5,6-pentakisphosphate + ADP + H+ | nucleus | 2.7.1.151 | IPMK | - Closed in the default model.
MAR08836 | 1D-myo-inositol-bisdiphosphate-tetrakisphosphate + 2 H2O -> 1D-myo-inositol-1,3,4,5,6-pentakisphosphate + H+ + Pi + PPi | nucleus | 2.7.4.21 | IP6K2 or PPIP5K2 or IP6K3 or PPIP5K1 or IP6K1 | - Closed in the default model.
MAR00663 | H2O + PI pool -> 1,2-diacylglycerol-LD-PI pool + H+ + inositol-1-phosphate | cytosol | 3.1.4.11 | PLCB4 or PLCH1 or PLCD4 or PLCL1 or PLCG1 or PLCB2 or PLCE1 or PLCZ1 or PLCH2 or PLCB3 or PLCL2 or PLCD3 or PLCB1 or PLCD1 or PLCG2 or PLCXD2 | 11509606, 7356635 Closed in the default model.
MAR04308 | inositol-1-phosphate -> glucose-6-phosphate | cytosol | 5.5.1.4 | ISYNA1 | 12941308
MAR06572 | glucose-6-phosphate -> 1D-myo-inositol-3-phosphate | cytosol | 5.5.1.4 | ISYNA1 | - Closed in the default model.
MAR06571 | 1D-myo-inositol-3-phosphate + H2O -> inositol + Pi | cytosol | 3.1.3.25 | BPNT2 or IMPA1 or IMPA2 | -
MAR06539 | inositol + O2 -> glucuronate + H+ + H2O | cytosol | 1.13.99.1 | MIOX | 15504367, 2226462, 6822903 Closed in the default model.
MAR06540 | H2O + inositol-1-phosphate -> inositol + Pi | cytosol | 3.1.3.25 | BPNT2 or IMPA1 or IMPA2 | 1319157, 2829849, 2906139, 2999094 Closed in the default model.
MAR06542 | ATP + PI pool -> 1-phosphatidyl-1D-myo-inositol-3-phosphate + ADP + H+ | cytosol | 2.7.1.137 | PIK3C3 | -
MAR06543 | 1-phosphatidyl-1D-myo-inositol-3-phosphate + H2O -> PI pool + Pi | cytosol | 3.1.3.64 | MTMR12 or MTM1 | 7556092
MAR06546 | ATP + PI pool -> 1-phosphatidyl-1D-myo-inositol-4-phosphate + ADP + H+ | cytosol | 2.7.1.67 | PI4K2B or PI4KB or PI4K2A or PI4KA | 7556092 Closed in the default model.
MAR06547 | 1-phosphatidyl-1D-myo-inositol-4-phosphate + H2O -> PI pool + Pi | cytosol | 3.1.3.- | MTMR7 or PHPT1 or MTMR1 or MTMR2 or MTMR8 or TNS2 or NT5DC3 or FIG4 or PLPPR5 or NT5C or SGPP1 or CTDSPL2 or PTPRQ or MTMR6 or DUSP11 or PTPDC1 or PLPP7 or SGPP2 or MTMR14 or INPPL1 or PMPCA or INPP5F or NT5M or PLPP6 or SACM1L or MDP1 | 7556092 Closed in the default model.
MAR06579 | ATP + PI pool -> 1-phosphatidyl-1D-myo-inositol-5-phosphate + ADP + H+ | cytosol | 2.7.1.68 | PIP5K1B or PIP5K1A or PIP5KL1 or PIP5K1C | 9211928, 10231032, 11493657, 10358929
MAR06554 | 1-phosphatidyl-1D-myo-inositol-5-phosphate + ATP -> ADP + H+ + phosphatidylinositol-4,5-bisphosphate | cytosol | 2.7.1.149 | PIP4K2A or PIP4K2C or PIP4K2B | 9356448, 7567999, 11756679, 9295334, 7567999, 11756679, 9356448, 7556092 Closed in the default model.
MAR06552 | H2O + phosphatidylinositol-4,5-bisphosphate -> 1-phosphatidyl-1D-myo-inositol-4-phosphate + Pi | cytosol | 3.1.3.36 | SYNJ2 or OCRL or INPP5E or SYNJ1 or INPP5B | - Closed in the default model.
MAR06548 | 1-phosphatidyl-1D-myo-inositol-4-phosphate + ATP -> 1-phosphatidyl-1D-myo-inositol-3,4-bisphosphate + ADP + H+ | cytosol | 2.7.1.154 | (PIK3C2A and PIK3C2B) or PIK3C2G or PIK3R5 | - Closed in the default model.
MAR06549 | 1-phosphatidyl-1D-myo-inositol-3,4-bisphosphate + H2O -> 1-phosphatidyl-1D-myo-inositol-3-phosphate + Pi | cytosol | 3.1.3.66 | INPP4A or INPP4B | - Closed in the default model.
MAR06544 | 1-phosphatidyl-1D-myo-inositol-3-phosphate + ATP -> 1-phosphatidyl-myo-inositol-3,5-bisphosphate + ADP + H+ | cytosol | 2.7.1.150 | PIKFYVE | 9211928, 10231032, 11493657, 10358929
MAR06545 | 1-phosphatidyl-myo-inositol-3,5-bisphosphate + H2O -> 1-phosphatidyl-1D-myo-inositol-3-phosphate + Pi | cytosol | 3.1.3.- | MTMR7 or PHPT1 or MTMR1 or MTMR2 or MTMR8 or TNS2 or NT5DC3 or FIG4 or PLPPR5 or NT5C or SGPP1 or CTDSPL2 or PTPRQ or MTMR6 or DUSP11 or PTPDC1 or PLPP7 or SGPP2 or MTMR14 or INPPL1 or PMPCA or INPP5F or ASB12 or NT5M or PLPP6 or SACM1L or MDP1 | -
MAR08813 | 1-phosphatidyl-1D-myo-inositol-3-phosphate + ATP -> 1-phosphatidyl-1D-myo-inositol-3,4-bisphosphate + ADP + H+ | cytosol | 2.7.1.68 | PIP5K1B or PIP5K1A or PIP5KL1 or PIP5K1C | - Closed in the default model.
MAR06550 | 1-phosphatidyl-1D-myo-inositol-3,4-bisphosphate + H2O -> 1-phosphatidyl-1D-myo-inositol-4-phosphate + Pi | cytosol | 3.1.3.67 | TPTE2 or PTEN | - Closed in the default model.
MAR06551 | 1-phosphatidyl-1D-myo-inositol-4-phosphate + ATP -> ADP + H+ + phosphatidylinositol-4,5-bisphosphate | cytosol | 2.7.1.68 | PIP5K1B or PIP5K1A or PIP5KL1 or PIP5K1C | - Closed in the default model.
MAR06553 | H2O + phosphatidylinositol-4,5-bisphosphate -> 1-phosphatidyl-1D-myo-inositol-5-phosphate + Pi | cytosol | 3.1.3.78 | PIP4P2 or PIP4P1 | - Closed in the default model.
MAR06583 | 1-phosphatidyl-1D-myo-inositol-5-phosphate + H2O -> PI pool + Pi | cytosol | 3.1.3.67 | TPTE2 or PTEN | 7556092, 9367831 Closed in the default model.
MAR06587 | 1-phosphatidyl-1D-myo-inositol-5-phosphate + ATP -> 1-phosphatidyl-myo-inositol-3,5-bisphosphate + ADP + H+ | cytosol | 2.7.1.137 | PIK3C3 | 9211928, 9043658, 11493657, 10358929
MAR08824 | 1-phosphatidyl-1D-myo-inositol-5-phosphate + ATP -> ADP + H+ + phosphatidylinositol-3,5-bisphosphate | cytosol | 2.7.1.137 | PIK3C3 | -
MAR06591 | H2O + phosphatidylinositol-3,5-bisphosphate -> 1-phosphatidyl-1D-myo-inositol-5-phosphate + Pi | cytosol | 3.1.3.- | MTMR7 or PHPT1 or MTMR1 or MTMR2 or MTMR8 or TNS2 or NT5DC3 or FIG4 or PLPPR5 or NT5C or SGPP1 or CTDSPL2 or PTPRQ or MTMR6 or DUSP11 or PTPDC1 or PLPP7 or SGPP2 or MTMR14 or INPPL1 or PMPCA or INPP5F or NT5M or PLPP6 or SACM1L or MDP1 | 7556092
MAR06595 | ATP + phosphatidylinositol-3,5-bisphosphate -> ADP + H+ + phosphatidylinositol-3,4,5-trisphosphate | cytosol | 2.7.1.68 | PIP5K1B or PIP5K1A or PIP5KL1 or PIP5K1C | 9211928, 10231032, 11493657, 10358929 Closed in the default model.
MAR06556 | H2O + phosphatidylinositol-3,4,5-trisphosphate -> phosphatidylinositol-4,5-bisphosphate + Pi | cytosol | 3.1.3.67 | TPTE2 or PTEN | - Closed in the default model.
MAR06555 | ATP + phosphatidylinositol-4,5-bisphosphate -> ADP + H+ + phosphatidylinositol-3,4,5-trisphosphate | cytosol | 2.7.1.153 | (PIK3CA and PIK3R1) or PIK3CB or PIK3R2 or PIK3CG or PIK3R3 or HCST or PIK3R5 or PIK3CD or PIK3R6 | - Closed in the default model.
MAR06557 | H2O + phosphatidylinositol-3,4,5-trisphosphate -> 1-phosphatidyl-1D-myo-inositol-3,4-bisphosphate + Pi | cytosol | 3.1.3.- | MTMR7 or PHPT1 or MTMR1 or MTMR2 or MTMR8 or TNS2 or NT5DC3 or FIG4 or PLPPR5 or NT5C or SGPP1 or CTDSPL2 or PTPRQ or MTMR6 or DUSP11 or PTPDC1 or PLPP7 or SGPP2 or MTMR14 or INPPL1 or PMPCA or INPP5F or ASB12 or NT5M or PLPP6 or SACM1L or MDP1 | 7556092 Closed in the default model.
MAR06592 | 1-phosphatidyl-1D-myo-inositol-3,4-bisphosphate + ATP -> ADP + H+ + phosphatidylinositol-3,4,5-trisphosphate | cytosol | 2.7.1.68 | PIP5K1B or PIP5K1A or PIP5KL1 or PIP5K1C | 9211928, 10231032, 11493657, 10358929 Closed in the default model.
MAR06558 | H2O + phosphatidylinositol-3,4,5-trisphosphate -> phosphatidylinositol-3,5-bisphosphate + Pi | cytosol | 3.1.3.67 | TPTE2 or PTEN | 7556092 Closed in the default model.
MAR06559 | H2O + phosphatidylinositol-4,5-bisphosphate -> 1,2-diacylglycerol-LD-PI pool + D-myo-inositol-1,4,5-trisphosphate + H+ | cytosol | 3.1.4.11 | PLCB4 or PLCH1 or PLCD4 or PLCL1 or PLCG1 or PLCB2 or PLCE1 or PLCZ1 or PLCH2 or PLCB3 or PLCL2 or PLCD3 or PLCB1 or PLCD1 or PLCG2 or PLCXD2 | -
MAR06560 | D-myo-inositol-1,4,5-trisphosphate + H2O -> 1D-myo-inositol-1,4-bisphosphate + Pi | cytosol | 3.1.3.56 | INPP5A or INPP5K or INPP5J | - Closed in the default model.
MAR06561 | 1D-myo-inositol-1,4-bisphosphate + H2O -> 1D-myo-inositol-4-phosphate + Pi | cytosol | 3.1.3.57 | INPP1 | -
MAR06562 | 1D-myo-inositol-4-phosphate + H2O -> inositol + Pi | cytosol | 3.1.3.25 | BPNT2 or IMPA1 or IMPA2 | -
MAR08806 | 1D-myo-inositol-1,4-bisphosphate + H2O -> inositol-1-phosphate + Pi | cytosol | - | - | - Closed in the default model.
MAR06563 | ATP + D-myo-inositol-1,4,5-trisphosphate -> 1D-myo-inositol-1,3,4,5-tetrakisphosphate + ADP + H+ | cytosol | 2.7.1.127 | ITPKC or ITPKA or ITPKB | -
MAR06564 | 1D-myo-inositol-1,3,4,5-tetrakisphosphate + H2O -> D-myo-inositol-1,4,5-trisphosphate + Pi | cytosol | 3.1.3.62 | MINPP1 | - Closed in the default model.
MAR06573 | ATP + D-myo-inositol-1,4,5-trisphosphate -> 1D-myo-inositol-1,4,5,6-tetrakisphosphate + ADP + H+ | cytosol | 2.7.1.151 | IPMK | - Closed in the default model.
MAR06574 | 1D-myo-inositol-1,4,5,6-tetrakisphosphate + ATP -> 1D-myo-inositol-1,3,4,5,6-pentakisphosphate + ADP + H+ | cytosol | 2.7.1.151 | IPMK | - Closed in the default model.
MAR06576 | 1D-myo-inositol-1,3,4,5,6-pentakisphosphate + ATP -> ADP + H+ + myo-inositol-hexakisphosphate | cytosol | 2.7.1.158 | IPPK | - Closed in the default model.
MAR07652 | ATP + myo-inositol-hexakisphosphate -> 5-pp-inspP5 + ADP | cytosol | 2.7.4.21 | IP6K2 or PPIP5K2 or IP6K3 or PPIP5K1 or IP6K1 | - Closed in the default model.
MAR07655 | 5-pp-inspP5 + H2O -> H+ + myo-inositol-hexakisphosphate + Pi | cytosol | 3.6.1.52 | NUDT10 or NUDT4 or NUDT11 or NUDT3 | - Closed in the default model.
MAR07656 | 5-pp-inspP5 + ATP -> 1D-myo-inositol-bisdiphosphate-tetrakisphosphate + ADP | cytosol | 2.7.4.24 | PPIP5K2 or PPIP5K1 | - Closed in the default model.
MAR08835 | 1D-myo-inositol-bisdiphosphate-tetrakisphosphate + 2 H2O -> 1D-myo-inositol-1,3,4,5,6-pentakisphosphate + H+ + Pi + PPi | cytosol | 2.7.4.21 | IP6K2 or PPIP5K2 or IP6K3 or PPIP5K1 or IP6K1 | - Closed in the default model.
MAR10067 | 1D-myo-inositol-1,3,4,5,6-pentakisphosphate + H2O -> 1D-myo-inositol-1,4,5,6-tetrakisphosphate + Pi | cytosol | - | IPMK | -
MAR10068 | 1D-myo-inositol-1,4,5,6-tetrakisphosphate + H2O -> D-myo-inositol-1,4,5-trisphosphate + Pi | cytosol | - | - | -
MAR06565 | 1D-myo-inositol-1,3,4,5-tetrakisphosphate + H2O -> 1D-myo-inositol-1,3,4-trisphosphate + Pi | cytosol | 3.1.3.56, 3.1.3.86 | INPP5A or INPP5K or INPP5D or INPP5J | -
MAR06566 | 1D-myo-inositol-1,3,4-trisphosphate + ATP -> 1D-myo-inositol-1,3,4,5-tetrakisphosphate + ADP + H+ | cytosol | 2.7.1.159 | ITPK1 | -
MAR06567 | 1D-myo-inositol-1,3,4-trisphosphate + ATP -> 1D-myo-inositol-1,3,4,6-tetrakisphosphate + ADP + H+ | cytosol | 2.7.1.159 | ITPK1 | -
MAR06568 | 1D-myo-inositol-1,3,4,6-tetrakisphosphate + ATP -> 1D-myo-inositol-1,3,4,5,6-pentakisphosphate + ADP + H+ | cytosol | 2.7.1.140 | IPMK | -
MAR06569 | 1D-myo-inositol-1,3,4-trisphosphate + H2O -> 1D-myo-inositol-3,4-bisphosphate + Pi | cytosol | 3.1.3.57 | INPP1 | -
MAR06570 | 1D-myo-inositol-3,4-bisphosphate + H2O -> 1D-myo-inositol-3-phosphate + Pi | cytosol | 3.1.3.66 | INPP4A or INPP4B | -
MAR08801 | 1D-myo-inositol-1,3,4-trisphosphate + H2O -> inositol-1,3-bisphosphate + Pi | cytosol | - | - | -
MAR08802 | H2O + inositol-1,3-bisphosphate -> inositol-1-phosphate + Pi | cytosol | - | MTM1 | -
MAR08822 | 1-phosphatidyl-1D-myo-inositol-4-phosphate + H2O -> 1,2-diacylglycerol-LD-PI pool + 1D-myo-inositol-1,4-bisphosphate + H+ | cytosol | 3.1.4.11 | PLCB4 or PLCH1 or PLCD4 or PLCL1 or PLCG1 or PLCB2 or PLCE1 or PLCZ1 or PLCH2 or PLCB3 or PLCL2 or PLCD3 or PLCB1 or PLCD1 or PLCG2 or PLCXD2 | -
MAR08815 | 1-phosphatidyl-1D-myo-inositol-3-phosphate + ATP -> ADP + H+ + phosphatidylinositol-3,5-bisphosphate | cytosol | 2.7.1.68 | PIP5K1B or PIP5K1A or PIP5KL1 or PIP5K1C | - Closed in the default model.
MAR06580 | ATP + PI pool -> 1-phosphatidyl-1D-myo-inositol-5-phosphate + ADP + H+ | Golgi apparatus | 2.7.1.68 | PIP5K1B or PIP5K1A or PIP5KL1 or PIP5K1C | 9211928, 10231032, 11493657, 10358929 Closed in the default model.
MAR06584 | 1-phosphatidyl-1D-myo-inositol-5-phosphate + H2O -> PI pool + Pi | Golgi apparatus | 3.1.3.67 | TPTE2 or PTEN | 7556092, 9367831 Closed in the default model.
MAR06581 | ATP + PI pool -> 1-phosphatidyl-1D-myo-inositol-5-phosphate + ADP + H+ | endoplasmic reticulum | 2.7.1.68 | PIP5K1B or PIP5K1A or PIP5KL1 or PIP5K1C | 9211928, 10231032, 11493657, 10358929 Closed in the default model.
MAR06585 | 1-phosphatidyl-1D-myo-inositol-5-phosphate + H2O -> PI pool + Pi | endoplasmic reticulum | 3.1.3.67 | TPTE2 or PTEN | 7556092, 9367831 Closed in the default model.
MAR08799 | 1D-myo-inositol-1,3,4,5-tetrakisphosphate + ATP -> 1D-myo-inositol-1,3,4,5,6-pentakisphosphate + ADP + H+ | nucleus | 2.7.1.151 | IPMK | - Closed in the default model.
MAR08803 | 1D-myo-inositol-1,4,5,6-tetrakisphosphate + ATP -> 1D-myo-inositol-1,3,4,5,6-pentakisphosphate + ADP + H+ | nucleus | 2.7.1.151 | IPMK | - Closed in the default model.
MAR08804 | ATP + D-myo-inositol-1,4,5-trisphosphate -> 1D-myo-inositol-1,4,5,6-tetrakisphosphate + ADP + H+ | nucleus | 2.7.1.151 | IPMK | - Closed in the default model.
MAR08805 | ATP + D-myo-inositol-1,4,5-trisphosphate -> 1D-myo-inositol-1,3,4,5-tetrakisphosphate + ADP + H+ | nucleus | 2.7.1.151 | IPMK | - Closed in the default model.
MAR08807 | H2O + phosphatidylinositol-3,4,5-trisphosphate -> phosphatidylinositol-4,5-bisphosphate + Pi | nucleus | 3.1.3.67 | PTEN | -
MAR08816 | ATP + phosphatidylinositol-4,5-bisphosphate -> ADP + H+ + phosphatidylinositol-3,4,5-trisphosphate | nucleus | - | PIK3CB or PIK3CG or PIK3CA or PIK3CD | -
MAR08808 | H2O + phosphatidylinositol-3,4,5-trisphosphate -> 1-phosphatidyl-1D-myo-inositol-3,4-bisphosphate + Pi | nucleus | - | INPPL1 or INPP5D | -
MAR08809 | 1-phosphatidyl-1D-myo-inositol-3,4-bisphosphate + H2O -> 1-phosphatidyl-1D-myo-inositol-4-phosphate + Pi | nucleus | - | MTM1 | -
MAR08819 | 1-phosphatidyl-1D-myo-inositol-4-phosphate + ATP -> 1-phosphatidyl-1D-myo-inositol-3,4-bisphosphate + ADP + H+ | nucleus | - | (PIK3C2A and PIK3C2B) or PIK3C2G | - Closed in the default model.
MAR08810 | 1-phosphatidyl-1D-myo-inositol-3,4-bisphosphate + H2O -> 1-phosphatidyl-1D-myo-inositol-3-phosphate + Pi | nucleus | - | INPP4A or INPP4B | - Closed in the default model.
MAR08812 | 1-phosphatidyl-1D-myo-inositol-3-phosphate + H2O -> PI pool + Pi | nucleus | - | MTM1 | -
MAR08829 | ATP + PI pool -> 1-phosphatidyl-1D-myo-inositol-3-phosphate + ADP + H+ | nucleus | - | PIK3C3 | -
MAR08814 | 1-phosphatidyl-1D-myo-inositol-3-phosphate + ATP -> 1-phosphatidyl-1D-myo-inositol-3,4-bisphosphate + ADP + H+ | nucleus | - | PIP5K1B or PIP5K1A or PIP5KL1 or PIP5K1C | - Closed in the default model.
MAR08811 | 1-phosphatidyl-1D-myo-inositol-3,4-bisphosphate + ATP -> ADP + H+ + phosphatidylinositol-3,4,5-trisphosphate | nucleus | - | PIP5K1B or PIP5K1A or PIP5KL1 or PIP5K1C | - Closed in the default model.
MAR08830 | ATP + PI pool -> 1-phosphatidyl-1D-myo-inositol-4-phosphate + ADP + H+ | nucleus | - | PI4K2B or PI4KB or PI4K2A or PI4KA | - Closed in the default model.
MAR08820 | 1-phosphatidyl-1D-myo-inositol-4-phosphate + H2O -> PI pool + Pi | nucleus | - | - | - Closed in the default model.
MAR08831 | ATP + PI pool -> 1-phosphatidyl-1D-myo-inositol-5-phosphate + ADP + H+ | nucleus | - | PIP5K1B or PIP5K1A or PIP5KL1 or PIP5K1C | -
MAR08826 | 1-phosphatidyl-1D-myo-inositol-5-phosphate + ATP -> ADP + H+ + phosphatidylinositol-4,5-bisphosphate | nucleus | - | PIP4K2A or PIP4K2C or PIP4K2B | - Closed in the default model.
MAR08817 | H2O + phosphatidylinositol-4,5-bisphosphate -> 1-phosphatidyl-1D-myo-inositol-4-phosphate + Pi | nucleus | - | SYNJ2 or OCRL or INPP5E or SYNJ1 or INPP5B | - Closed in the default model.
MAR08821 | 1-phosphatidyl-1D-myo-inositol-4-phosphate + ATP -> ADP + H+ + phosphatidylinositol-4,5-bisphosphate | nucleus | - | PIP5K1B or PIP5K1A or PIP5KL1 or PIP5K1C | - Closed in the default model.
MAR08818 | H2O + phosphatidylinositol-4,5-bisphosphate -> D-myo-inositol-1,4,5-trisphosphate + H+ + 1,2-diacylglycerol-LD-PI pool | nucleus | 3.1.4.11 | PLCB4 or PLCD4 or PLCG1 or PLCB2 or PLCE1 or PLCZ1 or PLCB3 or PLCD3 or PLCB1 or PLCD1 or PLCG2 | - Closed in the default model.
MAR08823 | 1-phosphatidyl-1D-myo-inositol-4-phosphate + H2O -> 1D-myo-inositol-1,4-bisphosphate + H+ + 1,2-diacylglycerol-LD-PI pool | nucleus | 3.1.4.11 | PLCB1 | - Closed in the default model.
MAR08833 | H2O + PI pool -> H+ + inositol-1-phosphate + 1,2-diacylglycerol-LD-PI pool | nucleus | 3.1.4.11 | PLCB1 | - Closed in the default model.

Genes: PLCB4, PLCH1, PLCD4, PLCL1, PLCG1, PLCB2, PLCE1, PLCZ1, PLCH2, PLCB3, PLCL2, PLCD3, PLCB1, PLCD1, PLCG2, PLCXD2, ISYNA1, MIOX, BPNT2, IMPA1, IMPA2, PIK3C3, MTMR12, MTM1, PIKFYVE, MTMR7, PHPT1, MTMR1, MTMR2, MTMR8, TNS2, NT5DC3, FIG4, PLPPR5, NT5C, SGPP1, CTDSPL2, PTPRQ, MTMR6, DUSP11, PTPDC1, PLPP7, SGPP2, MTMR14, INPPL1, PMPCA, INPP5F, ASB12, NT5M, PLPP6, SACM1L, MDP1, PI4K2B, PI4KB, PI4K2A, PI4KA, PIK3C2A, PIK3C2B, PIK3C2G, PIK3R5, INPP4A, INPP4B, TPTE2, PTEN, PIP5K1B, PIP5K1A, PIP5KL1, PIP5K1C, SYNJ2, OCRL, INPP5E, SYNJ1, INPP5B, PIP4P2, PIP4P1, PIP4K2A, PIP4K2C, PIP4K2B, PIK3CA, PIK3R1, PIK3CB, PIK3R2, PIK3CG, PIK3R3, HCST, PIK3CD, PIK3R6, INPP5A, INPP5K, INPP5J, INPP1, ITPKC, ITPKA, ITPKB, MINPP1, INPP5D, ITPK1, IPMK, IPPK, IP6K2, PPIP5K2, IP6K3, PPIP5K1, IP6K1, NUDT10, NUDT4, NUDT11, NUDT3